One carbon pool by folate in Apilactobacillus kunkeei
Subsystem of KBase model GCF_001314945.1, a genome-scale metabolic model of Apilactobacillus kunkeei. It holds 8 reactions and 7 genes.
The model file names no subsystems; reactions are grouped by the subsystem or pathway that their identifiers have in BiGG, VMH, KEGG or MetaCyc, so a group may be only a fragment of its pathway.

1. 5-methyltetrahydrofolate:NADP+ oxidoreductase, EC 1.5.1.20
   NADP + 5-Methyltetrahydrofolate <-> NADPH + H+ + 5-10-Methylenetetrahydrofolate  (cytosol)
   Genes: APS55_RS03990 and APS55_RS02865 and APS55_RS03155

2. 5,10-methylenetetrahydrofolate:NADP+ oxidoreductase, EC 1.5.1.5
   NADP + 5-10-Methylenetetrahydrofolate <-> NADPH + 5-10-Methenyltetrahydrofolate  (cytosol)
   Genes: APS55_RS06460

3. 5,10-Methenyltetrahydrofolate 5-hydrolase(decyclizing), EC 3.5.4.9
   H2O + 5-10-Methenyltetrahydrofolate <-> H+ + 10-Formyltetrahydrofolate  (cytosol)
   Genes: APS55_RS06755 or APS55_RS06460

4. Formate:tetrahydrofolate ligase (ADP-forming), EC 6.3.4.3
   ATP + Formate + Tetrahydrofolate <-> ADP + Phosphate + 10-Formyltetrahydrofolate  (cytosol)
   Genes: APS55_RS06755

5. 5-methyltetrahydrofolate:NAD+ oxidoreductase, EC 1.5.1.20
   NAD + 5-Methyltetrahydrofolate <-> NADH + H+ + 5-10-Methylenetetrahydrofolate  (cytosol)
   Genes: APS55_RS03990 and APS55_RS02865 and APS55_RS03155

6. 5-Formyltetrahydrofolate cyclo-ligase (ADP-forming), EC 6.3.3.2
   ATP + 5-Formyltetrahydrofolate -> ADP + Phosphate + 5-10-Methenyltetrahydrofolate  (cytosol)
   Genes: APS55_RS06370

7. 5,6,7,8-Tetrahydrofolate:NADP+ oxidoreductase, EC 1.5.1.3
   NADP + Tetrahydrofolate <-> NADPH + H+ + Dihydrofolate  (cytosol)
   Genes: APS55_RS06245

8. Dihydrofolate:NADP+ oxidoreductase, EC 1.5.1.3
   NADP + Dihydrofolate <-> NADPH + H+ + Folate  (cytosol)
   Genes: APS55_RS06245